AGORA2 Escherichia coli KTE4: Biotin metabolism
Organism: Escherichia coli KTE4
19 reactions and 12 genes.

reaction | equation | compartment | EC | gene rule | PMID
AOXSr: 8-amino-7-oxononanoate synthase | L-alanine + H+ + Pimeloyl-CoA ⇌ 8-Amino-7-oxononanoate + CO2 + CoA | cytosol | 2.3.1.47 | - | -
AMAOTr: adenosylmethionine-8-amino-7-oxononanoate transaminase | 8-Amino-7-oxononanoate + S-Adenosyl-L-methionine ⇌ S-Adenosyl-4-methylthio-2-oxobutanoate + 7,8-Diaminononanoate | cytosol | 2.6.1.62 | 1169325.3.1048.peg | -
DBTS: dethiobiotin synthase | ATP + CO2 + 7,8-Diaminononanoate → ADP + Dethiobiotin + 3 H+ + phosphate | cytosol | 6.3.3.3 | 1169325.3.1052.peg or 1169325.3.1939.peg | -
BTS4: Biotin synthase | S-Adenosyl-L-methionine + Dethiobiotin + Sulfur → Biotin + 5-Deoxyadenosine + H+ + L-methionine | cytosol | 2.8.1.6 | 1169325.3.1049.peg | -
BAAH: Biotin-amide amidohydrolase | Biotin amide + H2O ⇌ Biotin + Ammonium | cytosol | - | WP_001298411.1 or WCC_RS02220 | -
BSORx: Biotin sulfoxide reductase | d-biotin d-sulfoxide + H+ + NADH → Biotin + H2O + NAD+ | cytosol | 1.-.-.- | WCC_RS04270 | -
BSORy: Biotin sulfoxide reductase | d-biotin d-sulfoxide + H+ + NADPH → Biotin + H2O + NADP+ | cytosol | 1.-.-.- | WCC_RS04270 | -
BTNCLi: biotin-carboxyl-carrier-protein:carbon-dioxide ligase (ADP-forming) | Holocarboxylase (biotin covalent bound to Lys residue of apoC) + ATP + Bicarbonate → ADP + Carboxybiotin-carboxyl-carrier protein + H+ + phosphate | cytosol | - | (WCC_RS02120 and WCC_RS05825 and unknown gene and WCC_RS05830) or WP_000815578.1 | -
BTND1: Biotinidase (Biotin) | Biocytin + H2O → Biotin + L-lysine | cytosol | 3.5.1.12 | WCC_RS02220 or WP_001298411.1 | -
MALCOAMT: Malonyl-CoA methyltransferase BioC | S-Adenosyl-L-methionine + Malonyl-CoA → S-Adenosyl-L-homocysteine + Malonyl-CoA methyl ester | cytosol | 2.1.1.197 | - | -
MALCOACD: Malonyl-CoA condensation catalyzed by FabH | H+ + Malonyl-[acyl-carrier protein] + Malonyl-CoA methyl ester → 3-ketoglutaryl-ACP methyl ester + CO2 + CoA | cytosol | - | - | -
3OAACPR1: 3-ketoacyl-ACP-reductase (FabG) | 3-ketoglutaryl-ACP methyl ester + H+ + NADPH → 3-hydroxyglutaryl-ACP methyl ester + NADP+ | cytosol | - | - | -
3HACPR1: 3-hydroxyacyl-ACP-dehydratase (FabZ) | 3-hydroxyglutaryl-ACP methyl ester → Enoylglutaryl-ACP methyl ester + H2O | cytosol | - | - | -
EACPR1: Enoyl-ACP-reductase (FabI) | Enoylglutaryl-ACP methyl ester + H+ + NADPH → Glutaryl-ACP methyl ester + NADP+ | cytosol | - | - | -
GACPCD: Glutaryl-ACP condensation catalyzed by FabB or FabF | Glutaryl-ACP methyl ester + H+ + Malonyl-[acyl-carrier protein] → 3-ketopimeloyl-ACP methyl ester + acyl carrier protein + CO2 | cytosol | - | - | -
3OAACPR2: 3-ketoacyl-ACP-reductase (FabG) | 3-ketopimeloyl-ACP methyl ester + H+ + NADPH → 3-hydroxypimeloyl-ACP methyl ester + NADP+ | cytosol | - | - | -
3HACPR2: 3-hydroxyacyl-ACP-dehydratase (FabZ) | 3-hydroxypimeloyl-ACP methyl ester → Enoylpimeloyl-ACP methyl ester + H2O | cytosol | - | - | -
EACPR2: Enoyl-ACP-reductase (FabI) | Enoylpimeloyl-ACP methyl ester + H+ + NADPH → NADP+ + Pimeloyl-ACP methyl ester | cytosol | - | - | -
PMACPME: Cleavage of ester from pimeloyl-ACP methyl ester (BioH) | H2O + Pimeloyl-ACP methyl ester → H+ + methanol + Pimeloyl-ACP | cytosol | 3.1.1.85 | 1169325.3.3931_4.peg | -

Genes: 1169325.3.1048.peg, WP_001298411.1, WCC_RS02220, WCC_RS04270, WCC_RS02120, WCC_RS05825, WCC_RS05830, WP_000815578.1, 1169325.3.1049.peg, 1169325.3.1052.peg, 1169325.3.1939.peg, 1169325.3.3931_4.peg